Brevundimonas-naejangsanensis (paromita98/RECONSTRUCTION-OF-GENOME-SCALE-METABOLIC-MODEL): all-trans-farnesol biosynthesis
Organism: Brevundimonas naejangsanensis
4 reactions and 1 gene.

1. Isopentenyl-diphosphate delta3-delta2-isomerase, EC 5.3.3.2
   Isopentenyldiphosphate <=> DMAPP  (cytosol)
   Genes: NZ_CP032707_1_2436160_2437113

2. Dimethylallyl-diphosphate:isopentenyl-diphosphate, EC 2.5.1.1
   Isopentenyldiphosphate + DMAPP <=> PPi + H+ + Geranyldiphosphate  (cytosol)

3. Geranyl-diphosphate:isopentenyl-diphosphate geranyltrans-transferase, EC 2.5.1.10
   Isopentenyldiphosphate + Geranyldiphosphate => PPi + H+ + Farnesyldiphosphate  (cytosol)

4. Isopentenyl phosphate isomerase, EC 5.3.3.2
   Isopentenyl phosphate <=> DMAP  (cytosol)
   Genes: NZ_CP032707_1_2436160_2437113